One subsystem of EMBL GEMs Catenibacterium mitsuokai DSM 15897, a genome-scale metabolic model of Catenibacterium mitsuokai DSM 15897: 5 reactions and 1 gene.
The model file names no subsystems; reactions are grouped by the subsystem or pathway that their identifiers have in BiGG, VMH, KEGG or MetaCyc, so a group may be only a fragment of its pathway.

- FADH2 + O2 + 4-Hydroxyphenylacetate -> FAD + H2O + 3-4-Dihydroxyphenylacetate in the cytosol. 4 hydroxyphenylacetate 3 monooxygenase FADH2 (EC 1.14.14.9), no gene assigned.
- O2 + 3-4-Dihydroxyphenylacetate -> H+ + 2-Hydroxy-5-carboxymethylmuconate-Semialdehyde in the cytosol. 3 4 dihydroxyphenylacetate 2 3 dioxygenase (EC 1.13.11.15), no gene assigned.
- H2O + NAD+ + 2-Hydroxy-5-carboxymethylmuconate-Semialdehyde -> 2 H+ + NADH + 5-Carboxymethyl-2-hydroxymuconate in the cytosol. 4 carboxy 2 hydroxymuconate 6 semialdehyde dehydrogenase (EC 1.2.1.60), no gene assigned.
- 5-Carboxymethyl-2-hydroxymuconate -> 5-Carboxy-2-oxohept-3-enedioate in the cytosol. 5 carboxymethyl 2 hydroxymuconate delta isomerase (EC 5.3.3.10), no gene assigned.
- H+ + 5-Carboxy-2-oxohept-3-enedioate -> CO2 + 2-Hydroxyhepta-2-4-dienedioate in the cytosol. 5 carboxy 2 oxohept 3 enedioate decarboxylation, encoded by WP_081455843.1.

Subsystem: 4 hydroxyphenylacetate catabolism